YH_bin_32_pep (JianfengLiu1/Biohydrogen_GEMs_iMeta): Valine, leucine and isoleucine degradation
Organism: an organism or community that the file does not name
7 reactions and 10 genes.
The model file names no subsystems; reactions are grouped by the subsystem or pathway that their identifiers have in BiGG, VMH, KEGG or MetaCyc, so a group may be only a fragment of its pathway.

1. 2 Methylprop 2 enoyl CoA  2 Methylbut 2 enoyl CoA (ECOAH9ir), EC 4.2.1.17
   Trans-2-Methylbut-2-enoyl-CoA + H2O → (S)-3-Hydroxy-2-methylbutyryl-CoA  (cytosol)
   Genes: YH_bin_32_GM000582 or YH_bin_32_GM001356 or YH_bin_32_GM001360 or YH_bin_32_GM002112
   Rhea 31119, 31120; KEGG R04204; MetaNetX MNXR97894

2. 3 hydroxyacyl CoA dehydrogenase  2 Methylacetoacetyl CoA (HACD9), EC 1.1.1.178, 1.1.1.35
   (S)-3-Hydroxy-2-methylbutyryl-CoA + Nicotinamide adenine dinucleotide ⇌ 2-Methyl-3-acetoacetyl-CoA + H+ + Nicotinamide adenine dinucleotide - reduced  (cytosol)
   Genes: YH_bin_32_GM000437 or YH_bin_32_GM001964
   Rhea 13281, 13282; KEGG R04203; MetaNetX MNXR100550

3. 2-Methylacetyl-CoA thiolase (MACCOAT), EC 2.3.1.16, 2.3.1.9
   2-Methyl-3-acetoacetyl-CoA + Coenzyme A → Acetyl-CoA + Propanoyl-CoA  (cytosol)
   Genes: YH_bin_32_GM001245 or YH_bin_32_GM001355 or YH_bin_32_GM001358
   Rhea 30719, 30720; KEGG R00927; MetaNetX MNXR95195

4. 2-oxoisovalerate dehydrogenase (acylating; 4-methyl-2-oxopentaoate) (OIVD1r), EC 1.2.1.25
   4-Methyl-2-oxopentanoate + Coenzyme A + Nicotinamide adenine dinucleotide ⇌ CO2 + Isovaleryl-CoA + Nicotinamide adenine dinucleotide - reduced  (cytosol)
   Genes: YH_bin_32_GM000028
   Rhea 25177, 25178; KEGG R01651; MetaNetX MNXR102172

5. 2-oxoisovalerate dehydrogenase (acylating; 3-methyl-2-oxobutanoate) (OIVD2), EC 1.2.1.25
   3-Methyl-2-oxobutanoate + Coenzyme A + Nicotinamide adenine dinucleotide → CO2 + Isobutyryl-CoA + Nicotinamide adenine dinucleotide - reduced  (cytosol)
   Genes: YH_bin_32_GM000028
   Rhea 13997, 13998; KEGG R01210; MetaNetX MNXR102173

6. R02661 (FADE233)
   Flavin adenine dinucleotide oxidized + Isobutyryl-CoA ⇌ 2-Methylprop-2-enoyl-CoA + Flavin adenine dinucleotide reduced  (cytosol)

7. 2-oxoisovalerate dehydrogenase (acylating; 3-methyl-2-oxopentanoate) (OIVD3), EC 1.2.1.25
   (S)-3-Methyl-2-oxopentanoate + Coenzyme A + Nicotinamide adenine dinucleotide → 2-Methylbutanoyl-CoA + CO2 + Nicotinamide adenine dinucleotide - reduced  (cytosol)
   Genes: YH_bin_32_GM000028
   Rhea 30907, 30908; MetaNetX MNXR102174

Genes: YH_bin_32_GM000582, YH_bin_32_GM001356, YH_bin_32_GM001360, YH_bin_32_GM002112, YH_bin_32_GM000437, YH_bin_32_GM001964, YH_bin_32_GM001245, YH_bin_32_GM001355, YH_bin_32_GM001358, YH_bin_32_GM000028